SRR22360815_bin.4 (ParkinsonLab/Chicken_microbiome): aromatic biogenic amine degradation (bacteria)
Organism: an organism or community that the file does not name
18 reactions and 1 gene.

1. Tryptamine:oxygen oxidoreductase(deaminating)(flavin-containing) (rxn01564_c0), EC 1.4.3.21, 1.4.3.4, 1.4.3.9
   H2O + O2 + Tryptamine => NH3 + H2O2 + Indoleacetaldehyde  (cytosol)
   Genes: k141_139720_165_1253
   KEGG R02173; MetaNetX MNXR104952

2. Tyramine:oxygen oxidoreductase(deaminating)(flavin-containing) (rxn01715_c0), EC 1.4.3.21, 1.4.3.4, 1.4.3.9
   H2O + O2 + Tyramine => NH3 + H2O2 + 4-Hydroxyphenylacetaldehyde  (cytosol)
   Genes: k141_139720_165_1253
   KEGG R02382; MetaNetX MNXR104996

3. Aminoacetone:oxygen oxidoreductase(deaminating)(flavin-containing) (rxn01833_c0), EC 1.4.3.21, 1.4.3.4, 1.4.3.9
   H2O + O2 + Aminoacetone => NH3 + H2O2 + 2-Oxopropanal  (cytosol)
   Genes: k141_139720_165_1253
   KEGG R02529; MetaNetX MNXR95149

4. 4-[(1R)-2-Amino-1-hydroxyethyl]-1,2-benzenediol:oxygen oxidoreductase(deaminating)(flavin-containing) (rxn01836_c0), EC 1.4.3.21, 1.4.3.4, 1.4.3.9
   H2O + O2 + Arterenol => NH3 + H2O2 + 3,4-Dihydroxymandelaldehyde  (cytosol)
   Genes: k141_139720_165_1253
   KEGG R02532; MetaNetX MNXR94988

5. Phenethylamine:oxygen oxidoreductase (deaminating) (rxn01903_c0), EC 1.4.3.21, 1.4.3.4, 1.4.3.9
   H2O + O2 + Phenethylamine => NH3 + H2O2 + alpha-Tolualdehyde  (cytosol)
   Genes: k141_139720_165_1253
   KEGG R02613; MetaNetX MNXR102461

6. 5-Hydroxytryptamine:oxygen oxidoreductase(deaminating)(flavin-containing) (rxn02081_c0), EC 1.4.3.21, 1.4.3.4, 1.4.3.9
   H2O + O2 + Serotonin => NH3 + H2O2 + 5-Hydroxyindoleacetaldehyde  (cytosol)
   Genes: k141_139720_165_1253
   KEGG R02908; MetaNetX MNXR95082

7. 4-[(1R)-1-Hydroxy-2-(methylamino)ethyl]-1,2-benzenediol:oxygen oxidoreductase(deaminating)(flavin-containing) (rxn02087_c0), EC 1.4.3.21, 1.4.3.4, 1.4.3.9
   H2O + O2 + L-Adrenaline => H2O2 + 3,4-Dihydroxymandelaldehyde + Methanamine  (cytosol)
   Genes: k141_139720_165_1253
   KEGG R02919; MetaNetX MNXR107825

8. N-Acetylputrescine:oxygen oxidoreductase(deaminating)(flavin-containing) (rxn02826_c0), EC 1.4.3.21, 1.4.3.4, 1.4.3.9
   H2O + O2 + N-Acetylputrescine => NH3 + H2O2 + N4-Acetylaminobutanal  (cytosol)
   Genes: k141_139720_165_1253
   KEGG R04025; MetaNetX MNXR95900

9. 4-(2-Aminoethyl)-1,2-benzenediol:oxygen oxidoreductase(deaminating)(flavin-containing) (rxn02993_c0), EC 1.4.3.21, 1.4.3.4, 1.4.3.9
   H2O + O2 + Dopamine => NH3 + H2O2 + Protocatechuatealdehyde  (cytosol)
   Genes: k141_139720_165_1253
   KEGG R04300; MetaNetX MNXR94989

10. N-Methylhistamine:oxygen oxidoreductase (deaminating) (copper-containing) (rxn03195_c0), EC 1.4.3.21, 1.4.3.4, 1.4.3.9
   H2O + O2 + 3-Methylhistamine => NH3 + H2O2 + Methylimidazoleacetaldehyde  (cytosol)
   Genes: k141_139720_165_1253
   KEGG R04674; MetaNetX MNXR109037

11. 3-Methoxytyramine:oxygen oxidoreductase (deaminating) (copper-containing) (rxn03342_c0), EC 1.4.3.21, 1.4.3.4, 1.4.3.9
   H2O + O2 + 3-Methoxytyramine => NH3 + H2O2 + 3-Methoxy-4-hydroxyphenylacetaldehyde  (cytosol)
   Genes: k141_139720_165_1253
   KEGG R04890; MetaNetX MNXR94931

12. L-Normetanephrine:oxygen oxidoreductase (deaminating) (copper-containing) (rxn03345_c0), EC 1.4.3.21, 1.4.3.4, 1.4.3.9
   H2O + O2 + L-Normetanephrine => NH3 + H2O2 + 3-Methoxy-4-hydroxyphenylglycolaldehyde  (cytosol)
   Genes: k141_139720_165_1253
   KEGG R04893; MetaNetX MNXR109198

13. L-Metanephrine:oxygen oxidoreductase (deaminating) (flavin-containing) (rxn03346_c0), EC 1.4.3.21, 1.4.3.4, 1.4.3.9
   H2O + O2 + L-Metanephrine => H2O2 + Methanamine + 3-Methoxy-4-hydroxyphenylglycolaldehyde  (cytosol)
   Genes: k141_139720_165_1253
   KEGG R04894; MetaNetX MNXR109199

14. 3-Hydroxykynurenamine:oxygen oxidoreductase(deaminating)(flavin-containing) (rxn03358_c0), EC 1.4.3.21, 1.4.3.4, 1.4.3.9
   O2 + 3-Hydroxykynurenamine => NH3 + H2O2 + Quinoline-4,8-diol  (cytosol)
   Genes: k141_139720_165_1253
   KEGG R04907; MetaNetX MNXR94907

15. 5-Hydroxykynurenamine:oxygen oxidoreductase(deaminating)(flavin-containing) (rxn03359_c0), EC 1.4.3.21, 1.4.3.4, 1.4.3.9
   O2 + 5-Hydroxykynurenamine => NH3 + H2O2 + Quinoline-4,6-diol  (cytosol)
   Genes: k141_139720_165_1253

16. didemethylcitalopram:oxygen oxidoreductase(deaminating)(flavin-containing) (rxn11875_c0), EC 1.4.3.21, 1.4.3.4, 1.4.3.9
   H2O + O2 + Didemethylcitalopram => NH3 + H2O2 + Citalopram aldehyde  (cytosol)
   Genes: k141_139720_165_1253
   KEGG R08348; MetaNetX MNXR97217

17. Citalopram:oxygen oxidoreductase(deaminating)(flavin-containing) (rxn12038_c0), EC 1.4.3.21, 1.4.3.4, 1.4.3.9
   H2O + O2 + Citalopram => H2O2 + Citalopram aldehyde + (CH3)2NH  (cytosol)
   Genes: k141_139720_165_1253
   KEGG R08346; MetaNetX MNXR111897

18. Demethylcitalopram:oxygen oxidoreductase(deaminating)(flavin-containing) (rxn12039_c0), EC 1.4.3.21, 1.4.3.4, 1.4.3.9
   H2O + O2 + Demethylcitalopram => H2O2 + Methanamine + Citalopram aldehyde  (cytosol)
   Genes: k141_139720_165_1253
   KEGG R08347; MetaNetX MNXR111898